Pathway: Selenocompound metabolism - Candidatus Karelsulcia muelleri PSPU
KEGG pathway smup00450
Organism: Candidatus Karelsulcia muelleri PSPU (Prokaryotes > Bacteria > Bacteroidota > Karelsulcia)
Projected from a reference pathway through KEGG orthologs, so not all of it need apply to this organism.
Class: Metabolism > Metabolism of other amino acids

## Reactions
L-Selenocysteine => L-Alanine + Hydrogen selenide. L-Selenocysteine + Reduced acceptor <=> Hydrogen selenide + L-Alanine + Acceptor (R03599, EC 4.4.1.16). Catalysed by cysteine desulfurase / selenocysteine lyase: sufS (SMPSPU_213).
L-Selenomethionine => Selenomethionyl-tRNA(Met). ATP + L-Selenomethionine + tRNA(Met) <=> AMP + Diphosphate + Selenomethionyl-tRNA(Met) (R04773, EC 6.1.1.10). Catalysed by methionyl-tRNA synthetase: metG (SMPSPU_035).
Selenite => Hydrogen selenide. Hydrogen selenide + 3 NADP+ + 3 H2O <=> Selenite + 3 NADPH + 5 H+ (R03596, EC 1.8.1.9). Catalysed by thioredoxin reductase (NADPH): trxB (SMPSPU_281).
Methylselenic acid => Methaneselenol. 2 NADPH + 2 H+ + Methylselenic acid <=> 2 NADP+ + 2 H2O + Methaneselenol (R09372, EC 1.8.1.9). Catalysed by thioredoxin reductase (NADPH): trxB.
